One subsystem of KBase model GCF_000959725.1, a genome-scale metabolic model of Burkholderia gladioli: 5 reactions and 8 genes.
The model file names no subsystems; reactions are grouped by the subsystem or pathway that their identifiers have in BiGG, VMH, KEGG or MetaCyc, so a group may be only a fragment of its pathway.

1. Biotin synthase, EC 2.8.1.6
   S-Adenosyl-L-methionine + S + Dethiobiotin → L-Methionine + H+ + BIOT + 5'-Deoxyadenosine  (cytosol)
   Genes: BM43_RS22460

2. 2C-methyl-D-erythritol 2,4 cyclodiphosphate dehydratase
   NADH + H+ + 2-C-methyl-D-erythritol2-4-cyclodiphosphate → H2O + NAD + 1-Hydroxy-2-methyl-2-butenyl 4-diphosphate  (cytosol)
   Genes: BM43_RS34650

3. thiazole phosphate synthesis
   ATP + L-Tyrosine + L-Cysteine + 1-deoxy-D-xylulose5-phosphate → H2O + CO2 + PPi + AMP + L-Alanine + 2 H+ + 4-Methyl-5--2-phosphoethyl-thiazole + 4-Hydroxy-benzylalcohol  (cytosol)
   Genes: BM43_RS03015 and BM43_RS17055 and BM43_RS25480 and BM43_RS08905 and BM43_RS25475

4. Cobalt-precorrin-2 C(20)-methyltransferase, EC 2.1.1.151
   S-Adenosyl-L-methionine + 2 H+ + Cobalt-precorrin 2 ⇌ S-Adenosyl-homocysteine + Cobalt-precorrin 3  (cytosol)
   Genes: BM43_RS33025

5. S-adenosylmethione:2-demethylmenaquinone methyltransferase
   S-Adenosyl-L-methionine + 2-Demethylmenaquinone 8 → S-Adenosyl-homocysteine + H+ + Menaquinone 8  (cytosol)

Genes: BM43_RS22460, BM43_RS34650, BM43_RS03015, BM43_RS17055, BM43_RS25480, BM43_RS08905, BM43_RS25475, BM43_RS33025

Subsystem: Cofactor and Prosthetic Group Biosynthesis